One subsystem of Aliivibrio_sp_A11_bc57_testmultiplegenomes (TheMEMOLab/SalmonMicrobialGenomeAtlas_SMGA), a genome-scale metabolic model of an organism or community that the file does not name: 76 reactions and 63 genes.
The model file names no subsystems; reactions are grouped by the subsystem or pathway that their identifiers have in BiGG, VMH, KEGG or MetaCyc, so a group may be only a fragment of its pathway.

- ATP + H2O -> 2 H+ + Diphosphate + AMP in the cytosol. ATP diphosphohydrolase diphosphate forming (EC 3.6.1.8), encoded by Aliivibrio_sp._A11_bc57__testmultiplegenomes.RAST.CDS.2734.
- ATP -> H+ + Diphosphate + CAMP in the cytosol. ATP diphosphate lyase cyclizing 3 5 cyclic AMP forming (EC 4.6.1.1), encoded by Aliivibrio_sp._A11_bc57__testmultiplegenomes.RAST.CDS.2191.
- H2O + CAMP <-> H+ + AMP in the cytosol. adenosine 3 5 phosphate 5 nucleotidohydrolase (EC 3.1.4.17, 3.1.4.53), encoded by Aliivibrio_sp._A11_bc57__testmultiplegenomes.RAST.CDS.2587 or Aliivibrio_sp._A11_bc57__testmultiplegenomes.RAST.CDS.905.
- H2O + P1,P4-Bis(5'-adenosyl) tetraphosphate -> 2 ADP in the cytosol. P1 P4 bis5 adenosyl tetraphosphate nucleotidebisphosphohydrolase (EC 3.6.1.41), encoded by Aliivibrio_sp._A11_bc57__testmultiplegenomes.RAST.CDS.1992.
- ATP + H+ + AMP <-> 2 ADP in the cytosol. ATP AMP phosphotransferase (EC 2.7.4.3), encoded by Aliivibrio_sp._A11_bc57__testmultiplegenomes.RAST.CDS.1449.
- H2O + 2 H+ + Urea -> CO2 + 2 Ammonium in the cytosol. Urea amidohydrolase (EC 3.5.1.5), encoded by (Aliivibrio_sp._A11_bc57__testmultiplegenomes.RAST.CDS.1579 and Aliivibrio_sp._A11_bc57__testmultiplegenomes.RAST.CDS.1585 and Aliivibrio_sp._A11_bc57__testmultiplegenomes.RAST.CDS.1583 and Aliivibrio_sp._A11_bc57__testmultiplegenomes.RAST.CDS.1584) or (Aliivibrio_sp._A11_bc57__testmultiplegenomes.RAST.CDS.1582 and Aliivibrio_sp._A11_bc57__testmultiplegenomes.RAST.CDS.1581 and Aliivibrio_sp._A11_bc57__testmultiplegenomes.RAST.CDS.1580).
- H2O + AMP -> Phosphate + Adenosine in the cytosol. Adenosine 5 monophosphate phosphohydrolase (EC 3.1.3.5), encoded by Aliivibrio_sp._A11_bc57__testmultiplegenomes.RAST.CDS.2741 or (Aliivibrio_sp._A11_bc57__testmultiplegenomes.RAST.CDS.568 or Aliivibrio_sp._A11_bc57__testmultiplegenomes.RAST.CDS.3465 or Aliivibrio_sp._A11_bc57__testmultiplegenomes.RAST.CDS.1463).
- H2O + H+ + Adenosine -> Ammonium + Inosine in the cytosol. Adenosine aminohydrolase (EC 3.5.4.4), encoded by Aliivibrio_sp._A11_bc57__testmultiplegenomes.RAST.CDS.2167.
- ATP + Inosine -> H+ + ADP + IMP in the cytosol. ATP inosine 5 phosphotransferase (EC 2.7.1.73), encoded by Aliivibrio_sp._A11_bc57__testmultiplegenomes.RAST.CDS.1324 or Aliivibrio_sp._A11_bc57__testmultiplegenomes.RAST.CDS.3873.
- H2O + IMP -> Phosphate + Inosine in the cytosol. Inosine 5 monophosphate phosphohydrolase (EC 3.1.3.5, 3.1.3.99), encoded by Aliivibrio_sp._A11_bc57__testmultiplegenomes.RAST.CDS.2741 or (Aliivibrio_sp._A11_bc57__testmultiplegenomes.RAST.CDS.3465 or Aliivibrio_sp._A11_bc57__testmultiplegenomes.RAST.CDS.568 or Aliivibrio_sp._A11_bc57__testmultiplegenomes.RAST.CDS.1463) or (Aliivibrio_sp._A11_bc57__testmultiplegenomes.RAST.CDS.2741 or Aliivibrio_sp._A11_bc57__testmultiplegenomes.RAST.CDS.2203).
- Phosphate + Inosine <-> Alpha-D-Ribose 1-phosphate + Hypoxanthine in the cytosol. inosine phosphate alpha D ribosyltransferase (EC 2.4.2.1, 2.4.2.15), encoded by Aliivibrio_sp._A11_bc57__testmultiplegenomes.RAST.CDS.3472 or Aliivibrio_sp._A11_bc57__testmultiplegenomes.RAST.CDS.1745.
- 5-Phospho-alpha-D-ribose 1-diphosphate + Hypoxanthine -> H+ + Diphosphate + IMP in the cytosol. IMP diphosphate phospho D ribosyltransferase (EC 2.4.2.8), encoded by Aliivibrio_sp._A11_bc57__testmultiplegenomes.RAST.CDS.2638.
- H2O + IMP <-> 5-Formamido-1-(5-phospho-D-ribosyl)imidazole-4-carboxamide in the cytosol. IMP 1 2 hydrolase decyclizing (EC 2.1.2.3, 3.5.4.10), encoded by Aliivibrio_sp._A11_bc57__testmultiplegenomes.RAST.CDS.2433.
- 10-Formyltetrahydrofolate + 5-Amino-1-(5-Phospho-D-ribosyl)imidazole-4-carboxamide <-> 5,6,7,8-Tetrahydrofolate + 5-Formamido-1-(5-phospho-D-ribosyl)imidazole-4-carboxamide in the cytosol. 10 Formyltetrahydrofolate 5 phosphoribosyl 5 amino 4 imidazolecarboxamide formyltransferase (EC 2.1.2.3), encoded by Aliivibrio_sp._A11_bc57__testmultiplegenomes.RAST.CDS.2433.
- 10-Formyltetrahydrofolate + N1-(5-Phospho-D-ribosyl)glycinamide <-> H+ + 5,6,7,8-Tetrahydrofolate + N2-Formyl-N1-(5-phospho-D-ribosyl)glycinamide in the cytosol. 10 Formyltetrahydrofolate 5 phosphoribosylglycinamide formyltransferase (EC 2.1.2.2), encoded by Aliivibrio_sp._A11_bc57__testmultiplegenomes.RAST.CDS.74.
- ATP + H2O + L-Glutamine + N2-Formyl-N1-(5-phospho-D-ribosyl)glycinamide -> H+ + ADP + Phosphate + L-Glutamate + 2-(Formamido)-N1-(5-phospho-D-ribosyl)acetamidine in the cytosol. 5 Phosphoribosylformylglycinamide L glutamine amido ligase ADP forming (EC 6.3.5.3), encoded by Aliivibrio_sp._A11_bc57__testmultiplegenomes.RAST.CDS.1604 and Aliivibrio_sp._A11_bc57__testmultiplegenomes.RAST.CDS.1604.
- ATP + 2-(Formamido)-N1-(5-phospho-D-ribosyl)acetamidine -> H+ + ADP + Phosphate + 5-amino-1-(5-phospho-D-ribosyl)imidazole in the cytosol. 2 Formamido N1 5 phosphoribosylacetamidine cyclo ligase ADP forming (EC 6.3.3.1), encoded by Aliivibrio_sp._A11_bc57__testmultiplegenomes.RAST.CDS.75.
- ATP + Bicarbonate + 5-amino-1-(5-phospho-D-ribosyl)imidazole -> H+ + ADP + Phosphate + 5-phosphoribosyl-5-carboxyaminoimidazole in the cytosol. 5 amino 1 5 phospho D ribosylimidazole carbon dioxide ligase ADP forming (EC 6.3.4.18), encoded by Aliivibrio_sp._A11_bc57__testmultiplegenomes.RAST.CDS.2298 or Aliivibrio_sp._A11_bc57__testmultiplegenomes.RAST.CDS.2297.
- 5-phosphoribosyl-5-carboxyaminoimidazole <-> 5-amino-1-(5-phospho-D-ribosyl)imidazole-4-carboxylate in the cytosol. 5 carboxyamino 1 5 phospho D ribosylimidazole carboxymutase (EC 5.4.99.18), encoded by Aliivibrio_sp._A11_bc57__testmultiplegenomes.RAST.CDS.2299.
- ATP + L-Aspartate + 5-amino-1-(5-phospho-D-ribosyl)imidazole-4-carboxylate -> H+ + ADP + Phosphate + (S)-2-[5-Amino-1-(5-phospho-D-ribosyl)imidazole-4-carboxamido]succinate in the cytosol. 1 5 Phosphoribosyl 5 amino 4 carboxyimidazole L aspartate ligase ADP forming (EC 6.3.2.6), encoded by Aliivibrio_sp._A11_bc57__testmultiplegenomes.RAST.CDS.583.
- (S)-2-[5-Amino-1-(5-phospho-D-ribosyl)imidazole-4-carboxamido]succinate <-> H+ + Fumarate + 5-Amino-1-(5-Phospho-D-ribosyl)imidazole-4-carboxamide in the cytosol. 1 5 Phosphoribosyl 5 amino 4 N succinocarboxamide imidazole AMP lyase (EC 4.3.2.2), encoded by Aliivibrio_sp._A11_bc57__testmultiplegenomes.RAST.CDS.222.
- H+ + Diphosphate + 5-Amino-1-(5-Phospho-D-ribosyl)imidazole-4-carboxamide <-> 5-Phospho-alpha-D-ribose 1-diphosphate + 5a4icamide in the cytosol. 1 5 Phosphoribosyl 5 amino 4 imidazolecarboxamide pyrophosphate phosphoribosyltransferase (EC 2.4.2.7), encoded by Aliivibrio_sp._A11_bc57__testmultiplegenomes.RAST.CDS.333.
- 5-Phospho-alpha-D-ribose 1-diphosphate + Adenine -> H+ + Diphosphate + AMP in the cytosol. AMP diphosphate phospho D ribosyltransferase (EC 2.4.2.7, 2.4.2.8), encoded by Aliivibrio_sp._A11_bc57__testmultiplegenomes.RAST.CDS.333.
- H2O + L-Glutamine + 5-Phospho-alpha-D-ribose 1-diphosphate -> H+ + Diphosphate + L-Glutamate + 5-Phospho-beta-D-ribosylamine in the cytosol. 5 phosphoribosylamine diphosphate phospho alpha D ribosyltransferase glutamate amidating (EC 2.4.2.14), encoded by Aliivibrio_sp._A11_bc57__testmultiplegenomes.RAST.CDS.329.
- ATP + Glycine + 5-Phospho-beta-D-ribosylamine -> H+ + ADP + Phosphate + N1-(5-Phospho-D-ribosyl)glycinamide in the cytosol. 5 Phospho D ribosylamine glycine ligase ADP forming (EC 6.3.4.13), encoded by Aliivibrio_sp._A11_bc57__testmultiplegenomes.RAST.CDS.2432.
- 5-Phospho-alpha-D-ribose 1-diphosphate + Guanine -> H+ + Diphosphate + GMP in the cytosol. GMP diphosphate 5 phospho alpha D ribosyltransferase (EC 2.4.2.22, 2.4.2.7, 2.4.2.8), encoded by Aliivibrio_sp._A11_bc57__testmultiplegenomes.RAST.CDS.2638 or Aliivibrio_sp._A11_bc57__testmultiplegenomes.RAST.CDS.1504.
- ATP + H+ + GMP <-> ADP + GDP in the cytosol. ATP GMP phosphotransferase (EC 2.7.4.8), encoded by Aliivibrio_sp._A11_bc57__testmultiplegenomes.RAST.CDS.2154.
- 2 H+ + Nicotinamide adenine dinucleotide phosphate - reduced + GMP -> Ammonium + Nicotinamide adenine dinucleotide phosphate + IMP in the cytosol. inosine 5 phosphate NADP plus oxidoreductase aminating (EC 1.6.6.8, 1.7.1.7), encoded by Aliivibrio_sp._A11_bc57__testmultiplegenomes.RAST.CDS.3872.
- H2O + Nicotinamide adenine dinucleotide + IMP <-> H+ + Nicotinamide adenine dinucleotide - reduced + Xanthosine 5'-phosphate in the cytosol. IMP NAD plus oxidoreductase (EC 1.1.1.205), encoded by Aliivibrio_sp._A11_bc57__testmultiplegenomes.RAST.CDS.1621.
- ATP + H2O + L-Glutamine + Xanthosine 5'-phosphate -> 3 H+ + Diphosphate + AMP + L-Glutamate + GMP in the cytosol. Xanthosine 5 phosphate L glutamine amido ligase AMP forming (EC 6.3.5.2), encoded by Aliivibrio_sp._A11_bc57__testmultiplegenomes.RAST.CDS.1620 or Aliivibrio_sp._A11_bc57__testmultiplegenomes.RAST.CDS.1620.
- H2O + GMP -> Phosphate + Guanosine in the cytosol. Guanosine 5 monophosphate phosphohydrolase (EC 3.1.3.5), encoded by Aliivibrio_sp._A11_bc57__testmultiplegenomes.RAST.CDS.2741 or (Aliivibrio_sp._A11_bc57__testmultiplegenomes.RAST.CDS.3465 or Aliivibrio_sp._A11_bc57__testmultiplegenomes.RAST.CDS.568 or Aliivibrio_sp._A11_bc57__testmultiplegenomes.RAST.CDS.1463) or (Aliivibrio_sp._A11_bc57__testmultiplegenomes.RAST.CDS.2741 or Aliivibrio_sp._A11_bc57__testmultiplegenomes.RAST.CDS.2203).
- ATP + Guanosine -> H+ + ADP + GMP in the cytosol. ATP guanosine 5 phosphotransferase (EC 2.7.1.73), encoded by Aliivibrio_sp._A11_bc57__testmultiplegenomes.RAST.CDS.1324 or Aliivibrio_sp._A11_bc57__testmultiplegenomes.RAST.CDS.3873.
- Phosphate + Guanosine <-> Alpha-D-Ribose 1-phosphate + Guanine in the cytosol. guanosine phosphate alpha D ribosyltransferase (EC 2.4.2.1, 2.4.2.15), encoded by Aliivibrio_sp._A11_bc57__testmultiplegenomes.RAST.CDS.3472 or Aliivibrio_sp._A11_bc57__testmultiplegenomes.RAST.CDS.1745.
- Phosphate + Deoxyguanosine <-> Guanine + 2-Deoxy-D-ribose 1-phosphate in the cytosol. Deoxyguanosine orthophosphate ribosyltransferase (EC 2.4.2.1, 2.4.2.4), encoded by Aliivibrio_sp._A11_bc57__testmultiplegenomes.RAST.CDS.3472 or Aliivibrio_sp._A11_bc57__testmultiplegenomes.RAST.CDS.1745.
- Phosphate + Deoxyadenosine <-> Adenine + 2-Deoxy-D-ribose 1-phosphate in the cytosol. Deoxyadenosine orthophosphate ribosyltransferase (EC 2.4.2.1), encoded by Aliivibrio_sp._A11_bc57__testmultiplegenomes.RAST.CDS.1745 or Aliivibrio_sp._A11_bc57__testmultiplegenomes.RAST.CDS.3472.
- Phosphate + Deoxyinosine <-> Hypoxanthine + 2-Deoxy-D-ribose 1-phosphate in the cytosol. Deoxyinosine orthophosphate ribosyltransferase (EC 2.4.2.1, 2.4.2.4), encoded by Aliivibrio_sp._A11_bc57__testmultiplegenomes.RAST.CDS.1745 or Aliivibrio_sp._A11_bc57__testmultiplegenomes.RAST.CDS.3472.
- Phosphate + Adenosine <-> Adenine + Alpha-D-Ribose 1-phosphate in the cytosol. Adenosine phosphate alpha D ribosyltransferase (EC 2.4.2.1), encoded by Aliivibrio_sp._A11_bc57__testmultiplegenomes.RAST.CDS.3472 or Aliivibrio_sp._A11_bc57__testmultiplegenomes.RAST.CDS.1745.
- Phosphate + Xanthosine <-> Alpha-D-Ribose 1-phosphate + Xanthine in the cytosol. Xanthosine orthophosphate ribosyltransferase (EC 2.4.2.-, 2.4.2.1), encoded by Aliivibrio_sp._A11_bc57__testmultiplegenomes.RAST.CDS.1745 or Aliivibrio_sp._A11_bc57__testmultiplegenomes.RAST.CDS.3472.
- 5-Phospho-alpha-D-ribose 1-diphosphate + Xanthine -> H+ + Diphosphate + Xanthosine 5'-phosphate in the cytosol. XMP pyrophosphate phosphoribosyltransferase (EC 2.4.2.22, 2.4.2.8), encoded by Aliivibrio_sp._A11_bc57__testmultiplegenomes.RAST.CDS.1504.
- H2O + Xanthosine 5'-phosphate -> Phosphate + Xanthosine in the cytosol. Xanthosine 5 phosphate phosphohydrolase (EC 3.1.3.5), encoded by Aliivibrio_sp._A11_bc57__testmultiplegenomes.RAST.CDS.2741 or (Aliivibrio_sp._A11_bc57__testmultiplegenomes.RAST.CDS.1463 or Aliivibrio_sp._A11_bc57__testmultiplegenomes.RAST.CDS.3465 or Aliivibrio_sp._A11_bc57__testmultiplegenomes.RAST.CDS.568) or (Aliivibrio_sp._A11_bc57__testmultiplegenomes.RAST.CDS.2741 or Aliivibrio_sp._A11_bc57__testmultiplegenomes.RAST.CDS.2203).
- GTP + L-Aspartate + IMP -> 2 H+ + Phosphate + GDP + N6-(1,2-Dicarboxyethyl)-AMP in the cytosol. IMP L aspartate ligase GDP forming (EC 6.3.4.4), encoded by Aliivibrio_sp._A11_bc57__testmultiplegenomes.RAST.CDS.2498 or Aliivibrio_sp._A11_bc57__testmultiplegenomes.RAST.CDS.1159.
- N6-(1,2-Dicarboxyethyl)-AMP <-> AMP + Fumarate in the cytosol. N6 1 2 dicarboxyethylAMP AMP lyase fumarate forming (EC 4.3.2.2), encoded by Aliivibrio_sp._A11_bc57__testmultiplegenomes.RAST.CDS.222 or Aliivibrio_sp._A11_bc57__testmultiplegenomes.RAST.CDS.222.
- ATP + GDP <-> ADP + GTP in the cytosol. ATP GDP phosphotransferase (EC 2.7.4.6), encoded by Aliivibrio_sp._A11_bc57__testmultiplegenomes.RAST.CDS.1633.
- H2O + GTP -> H+ + Phosphate + GDP in the cytosol. GTP phosphohydrolase (EC 3.6.1.15, 3.6.1.5, 3.6.5.1), encoded by Aliivibrio_sp._A11_bc57__testmultiplegenomes.RAST.CDS.3000 or Aliivibrio_sp._A11_bc57__testmultiplegenomes.RAST.CDS.2486.
- H2O + GTP -> 2 H+ + Diphosphate + GMP in the cytosol. GTP diphosphohydrolase diphosphate forming (EC 3.6.1.19, 3.6.1.8), encoded by Aliivibrio_sp._A11_bc57__testmultiplegenomes.RAST.CDS.2734.
- ATP + GTP -> 2 H+ + AMP + Guanosine 3'-diphosphate 5'-triphosphate in the cytosol. ATP GTP 3 diphosphotransferase (EC 2.7.6.5), encoded by Aliivibrio_sp._A11_bc57__testmultiplegenomes.RAST.CDS.2732 or Aliivibrio_sp._A11_bc57__testmultiplegenomes.RAST.CDS.2156.
- H2O + Guanosine 3'-diphosphate 5'-triphosphate -> H+ + Phosphate + Guanosine 3',5'-bis(diphosphate) in the cytosol. guanosine 3 diphosphate 5 triphosphate 5 phosphohydrolase (EC 3.6.1.11, 3.6.1.40), encoded by Aliivibrio_sp._A11_bc57__testmultiplegenomes.RAST.CDS.2203.
- H2O + Guanosine 3',5'-bis(diphosphate) -> Diphosphate + GDP in the cytosol. guanosine 3 5 bisdiphosphate 3 diphosphohydrolase (EC 3.1.7.2), encoded by Aliivibrio_sp._A11_bc57__testmultiplegenomes.RAST.CDS.2156.
- Pyruvate + GTP -> H+ + Phosphoenolpyruvate + GDP in the cytosol. GTP pyruvate 2 O phosphotransferase (EC 2.7.1.40), encoded by Aliivibrio_sp._A11_bc57__testmultiplegenomes.RAST.CDS.3618 or Aliivibrio_sp._A11_bc57__testmultiplegenomes.RAST.CDS.2559.
- Pyruvate + DATP <-> H+ + Phosphoenolpyruvate + DADP in the cytosol. dATP pyruvate 2 O phosphotransferase (EC 2.7.1.40), encoded by Aliivibrio_sp._A11_bc57__testmultiplegenomes.RAST.CDS.3618 or Aliivibrio_sp._A11_bc57__testmultiplegenomes.RAST.CDS.2559.
- ATP + DADP <-> ADP + DATP in the cytosol. ATP dADP phosphotransferase (EC 2.7.4.6), encoded by Aliivibrio_sp._A11_bc57__testmultiplegenomes.RAST.CDS.1633.
- ATP + H+ + DAMP <-> ADP + DADP in the cytosol. ATP dAMP phosphotransferase (EC 2.7.4.11, 2.7.4.3), encoded by Aliivibrio_sp._A11_bc57__testmultiplegenomes.RAST.CDS.1449.
- Pyruvate + DGTP <-> H+ + Phosphoenolpyruvate + DGDP in the cytosol. dGTP pyruvate 2 O phosphotransferase (EC 2.7.1.40), encoded by Aliivibrio_sp._A11_bc57__testmultiplegenomes.RAST.CDS.3618 or Aliivibrio_sp._A11_bc57__testmultiplegenomes.RAST.CDS.2559.
- ATP + DGDP <-> ADP + DGTP in the cytosol. ATP dGDP phosphotransferase (EC 2.7.4.6), encoded by Aliivibrio_sp._A11_bc57__testmultiplegenomes.RAST.CDS.1633.
- H2O + DGTP -> 2 H+ + Diphosphate + DGMP in the cytosol. 2 Deoxyguanosine 5 triphosphate diphosphohydrolase (EC 3.6.1.-, 3.6.1.19), encoded by Aliivibrio_sp._A11_bc57__testmultiplegenomes.RAST.CDS.2734.
- H2O + DGMP -> Phosphate + Deoxyguanosine in the cytosol. 2 Deoxyguanosine 5 monophosphate phosphohydrolase (EC 3.1.3.5), encoded by (Aliivibrio_sp._A11_bc57__testmultiplegenomes.RAST.CDS.2203 or Aliivibrio_sp._A11_bc57__testmultiplegenomes.RAST.CDS.2741) or Aliivibrio_sp._A11_bc57__testmultiplegenomes.RAST.CDS.2741 or (Aliivibrio_sp._A11_bc57__testmultiplegenomes.RAST.CDS.3465 or Aliivibrio_sp._A11_bc57__testmultiplegenomes.RAST.CDS.568 or Aliivibrio_sp._A11_bc57__testmultiplegenomes.RAST.CDS.1463).
- Inorganic triphosphate + Deoxyguanosine -> H2O + DGTP in the cytosol. dGTP triphosphohydrolase (EC 3.1.5.1), encoded by unknown gene.
- ATP + H+ + DGMP <-> ADP + DGDP in the cytosol. ATP dGMP phosphotransferase (EC 2.7.4.12, 2.7.4.8), encoded by Aliivibrio_sp._A11_bc57__testmultiplegenomes.RAST.CDS.2154.
- ATP + Sulfate <-> Diphosphate + Adenosine 5'-phosphosulfate in the cytosol. ATP sulfate adenylyltransferase (EC 2.7.7.4), encoded by Aliivibrio_sp._A11_bc57__testmultiplegenomes.RAST.CDS.1948 or (Aliivibrio_sp._A11_bc57__testmultiplegenomes.RAST.CDS.1946 or Aliivibrio_sp._A11_bc57__testmultiplegenomes.RAST.CDS.1947).
- ATP + Adenosine 5'-phosphosulfate -> H+ + ADP + 3'-Phosphoadenylyl sulfate in the cytosol. ATP adenylylsulfate 3 phosphotransferase (EC 2.7.1.25), encoded by Aliivibrio_sp._A11_bc57__testmultiplegenomes.RAST.CDS.1944.
- H2O + ADPribose -> 2 H+ + AMP + Alpha-D-Ribose 5-phosphate in the cytosol. ADP ribose ribophosphohydrolase (EC 3.6.1.-, 3.6.1.13, 3.6.1.21), encoded by Aliivibrio_sp._A11_bc57__testmultiplegenomes.RAST.CDS.2585.
- H2O + DAMP -> Phosphate + Deoxyadenosine in the cytosol. 2 Deoxyadenosine 5 monophosphate phosphohydrolase (EC 3.1.3.5), encoded by (Aliivibrio_sp._A11_bc57__testmultiplegenomes.RAST.CDS.568 or Aliivibrio_sp._A11_bc57__testmultiplegenomes.RAST.CDS.3465 or Aliivibrio_sp._A11_bc57__testmultiplegenomes.RAST.CDS.1463) or Aliivibrio_sp._A11_bc57__testmultiplegenomes.RAST.CDS.2741 or (Aliivibrio_sp._A11_bc57__testmultiplegenomes.RAST.CDS.2741 or Aliivibrio_sp._A11_bc57__testmultiplegenomes.RAST.CDS.2203).
- H2O + H+ + Deoxyadenosine -> Ammonium + Deoxyinosine in the cytosol. Deoxyadenosine aminohydrolase (EC 3.5.4.4), encoded by Aliivibrio_sp._A11_bc57__testmultiplegenomes.RAST.CDS.2167.
- H2O + XTP -> 2 H+ + Diphosphate + Xanthosine 5'-phosphate in the cytosol. XTP pyrophosphohydrolase (EC 3.6.1.-, 3.6.1.19, 3.6.1.66), encoded by Aliivibrio_sp._A11_bc57__testmultiplegenomes.RAST.CDS.1842.
- ATP + DIDP; 2'-deoxyinosine-5'-diphosphate(3-) <-> ADP + DITP(4-) in the cytosol. ATP dIDP phosphotransferase (EC 2.7.4.6), encoded by Aliivibrio_sp._A11_bc57__testmultiplegenomes.RAST.CDS.1633.
- H2O + DITP(4-) -> 2 H+ + Diphosphate + DIMP C10H12N4O7P in the cytosol. 2 Deoxyinosine 5 triphosphate pyrophosphohydrolase (EC 3.6.1.-, 3.6.1.19), encoded by Aliivibrio_sp._A11_bc57__testmultiplegenomes.RAST.CDS.1842.
- H2O + 2',3'-Cyclic AMP -> H+ + 3 AMP in the cytosol. 2 3 Cyclic AMP 3 nucleotidohydrolase (EC 3.1.4.16), encoded by Aliivibrio_sp._A11_bc57__testmultiplegenomes.RAST.CDS.568 or Aliivibrio_sp._A11_bc57__testmultiplegenomes.RAST.CDS.1951.
- H2O + 2',3'-Cyclic GMP -> H+ + Guanosine 3 phosphate in the cytosol. 2 3 Cyclic GMP 3 nucleotidohydrolase (EC 3.1.4.16), encoded by Aliivibrio_sp._A11_bc57__testmultiplegenomes.RAST.CDS.1951 or Aliivibrio_sp._A11_bc57__testmultiplegenomes.RAST.CDS.568.
- 5hxudidzcba -> CO2 + alltn_R in the cytosol. R06605, encoded by unknown gene.
- ADP + Reduced thioredoxin -> H2O + DADP + Oxidized thioredoxin in the cytosol. 2 Deoxyadenosine 5 diphosphate oxidized thioredoxin 2 oxidoreductase (EC 1.17.4.1), encoded by Aliivibrio_sp._A11_bc57__testmultiplegenomes.RAST.CDS.996 or Aliivibrio_sp._A11_bc57__testmultiplegenomes.RAST.CDS.995.
- ATP + Reduced thioredoxin -> H2O + DATP + Oxidized thioredoxin in the cytosol. 2 Deoxyadenosine 5 triphosphate oxydized thioredoxin 2 oxidoreductase (EC 1.17.4.2), encoded by Aliivibrio_sp._A11_bc57__testmultiplegenomes.RAST.CDS.3321.
- GDP + Reduced thioredoxin -> H2O + DGDP + Oxidized thioredoxin in the cytosol. 2 Deoxyguanosine 5 diphosphate oxidized thioredoxin 2 oxidoreductase (EC 1.17.4.1), encoded by (Aliivibrio_sp._A11_bc57__testmultiplegenomes.RAST.CDS.4039 or Aliivibrio_sp._A11_bc57__testmultiplegenomes.RAST.CDS.2201) or Aliivibrio_sp._A11_bc57__testmultiplegenomes.RAST.CDS.996 or Aliivibrio_sp._A11_bc57__testmultiplegenomes.RAST.CDS.995.
- GTP + Reduced thioredoxin -> H2O + DGTP + Oxidized thioredoxin in the cytosol. 2 Deoxyguanosine 5 triphosphate oxydized thioredoxin 2 oxidoreductase (EC 1.17.4.2), encoded by Aliivibrio_sp._A11_bc57__testmultiplegenomes.RAST.CDS.3321.
- H2O + ITP -> H+ + Phosphate + IDP in the cytosol. ITP phosphohydrolase (EC 3.6.1.-, 3.6.1.15, 3.6.1.5), encoded by Aliivibrio_sp._A11_bc57__testmultiplegenomes.RAST.CDS.1689.
- ATP + IDP <-> ADP + ITP in the cytosol. ATP IDP phosphotransferase (EC 2.7.4.6), encoded by Aliivibrio_sp._A11_bc57__testmultiplegenomes.RAST.CDS.1633.
- H2O + ITP -> 2 H+ + Diphosphate + IMP in the cytosol. Inosine 5 triphosphate pyrophosphohydrolase (EC 3.6.1.-, 3.6.1.19, 3.6.1.8), encoded by Aliivibrio_sp._A11_bc57__testmultiplegenomes.RAST.CDS.1842.

Genes: Aliivibrio_sp._A11_bc57__testmultiplegenomes.RAST.CDS.2734, Aliivibrio_sp._A11_bc57__testmultiplegenomes.RAST.CDS.2191, Aliivibrio_sp._A11_bc57__testmultiplegenomes.RAST.CDS.1992, Aliivibrio_sp._A11_bc57__testmultiplegenomes.RAST.CDS.1449, Aliivibrio_sp._A11_bc57__testmultiplegenomes.RAST.CDS.1579, Aliivibrio_sp._A11_bc57__testmultiplegenomes.RAST.CDS.1585, Aliivibrio_sp._A11_bc57__testmultiplegenomes.RAST.CDS.1583, Aliivibrio_sp._A11_bc57__testmultiplegenomes.RAST.CDS.1584, Aliivibrio_sp._A11_bc57__testmultiplegenomes.RAST.CDS.1582, Aliivibrio_sp._A11_bc57__testmultiplegenomes.RAST.CDS.1581, Aliivibrio_sp._A11_bc57__testmultiplegenomes.RAST.CDS.1580, Aliivibrio_sp._A11_bc57__testmultiplegenomes.RAST.CDS.2741, Aliivibrio_sp._A11_bc57__testmultiplegenomes.RAST.CDS.568, Aliivibrio_sp._A11_bc57__testmultiplegenomes.RAST.CDS.3465, Aliivibrio_sp._A11_bc57__testmultiplegenomes.RAST.CDS.1463, Aliivibrio_sp._A11_bc57__testmultiplegenomes.RAST.CDS.333, Aliivibrio_sp._A11_bc57__testmultiplegenomes.RAST.CDS.2587, Aliivibrio_sp._A11_bc57__testmultiplegenomes.RAST.CDS.905, Aliivibrio_sp._A11_bc57__testmultiplegenomes.RAST.CDS.1633, Aliivibrio_sp._A11_bc57__testmultiplegenomes.RAST.CDS.2154, Aliivibrio_sp._A11_bc57__testmultiplegenomes.RAST.CDS.3000, Aliivibrio_sp._A11_bc57__testmultiplegenomes.RAST.CDS.2486, Aliivibrio_sp._A11_bc57__testmultiplegenomes.RAST.CDS.2156, Aliivibrio_sp._A11_bc57__testmultiplegenomes.RAST.CDS.2732, Aliivibrio_sp._A11_bc57__testmultiplegenomes.RAST.CDS.3618, Aliivibrio_sp._A11_bc57__testmultiplegenomes.RAST.CDS.2559, Aliivibrio_sp._A11_bc57__testmultiplegenomes.RAST.CDS.1944, Aliivibrio_sp._A11_bc57__testmultiplegenomes.RAST.CDS.1948, Aliivibrio_sp._A11_bc57__testmultiplegenomes.RAST.CDS.1946, Aliivibrio_sp._A11_bc57__testmultiplegenomes.RAST.CDS.1947, Aliivibrio_sp._A11_bc57__testmultiplegenomes.RAST.CDS.1689, Aliivibrio_sp._A11_bc57__testmultiplegenomes.RAST.CDS.1842, Aliivibrio_sp._A11_bc57__testmultiplegenomes.RAST.CDS.2585, Aliivibrio_sp._A11_bc57__testmultiplegenomes.RAST.CDS.329, Aliivibrio_sp._A11_bc57__testmultiplegenomes.RAST.CDS.222, Aliivibrio_sp._A11_bc57__testmultiplegenomes.RAST.CDS.2203, Aliivibrio_sp._A11_bc57__testmultiplegenomes.RAST.CDS.2433, Aliivibrio_sp._A11_bc57__testmultiplegenomes.RAST.CDS.1621, Aliivibrio_sp._A11_bc57__testmultiplegenomes.RAST.CDS.1324, Aliivibrio_sp._A11_bc57__testmultiplegenomes.RAST.CDS.3873, Aliivibrio_sp._A11_bc57__testmultiplegenomes.RAST.CDS.2638, Aliivibrio_sp._A11_bc57__testmultiplegenomes.RAST.CDS.3872, Aliivibrio_sp._A11_bc57__testmultiplegenomes.RAST.CDS.2498, Aliivibrio_sp._A11_bc57__testmultiplegenomes.RAST.CDS.1159, Aliivibrio_sp._A11_bc57__testmultiplegenomes.RAST.CDS.1504, Aliivibrio_sp._A11_bc57__testmultiplegenomes.RAST.CDS.1620, Aliivibrio_sp._A11_bc57__testmultiplegenomes.RAST.CDS.2167, Aliivibrio_sp._A11_bc57__testmultiplegenomes.RAST.CDS.3472, Aliivibrio_sp._A11_bc57__testmultiplegenomes.RAST.CDS.1745, Aliivibrio_sp._A11_bc57__testmultiplegenomes.RAST.CDS.1951, Aliivibrio_sp._A11_bc57__testmultiplegenomes.RAST.CDS.2432, Aliivibrio_sp._A11_bc57__testmultiplegenomes.RAST.CDS.75, Aliivibrio_sp._A11_bc57__testmultiplegenomes.RAST.CDS.74, Aliivibrio_sp._A11_bc57__testmultiplegenomes.RAST.CDS.1604, Aliivibrio_sp._A11_bc57__testmultiplegenomes.RAST.CDS.583, Aliivibrio_sp._A11_bc57__testmultiplegenomes.RAST.CDS.2298, Aliivibrio_sp._A11_bc57__testmultiplegenomes.RAST.CDS.2297, Aliivibrio_sp._A11_bc57__testmultiplegenomes.RAST.CDS.2299, Aliivibrio_sp._A11_bc57__testmultiplegenomes.RAST.CDS.996, Aliivibrio_sp._A11_bc57__testmultiplegenomes.RAST.CDS.995, Aliivibrio_sp._A11_bc57__testmultiplegenomes.RAST.CDS.3321, Aliivibrio_sp._A11_bc57__testmultiplegenomes.RAST.CDS.4039, Aliivibrio_sp._A11_bc57__testmultiplegenomes.RAST.CDS.2201

Subsystem: Purine metabolism